AGORA2 Lachnoclostridium nov ERR171281: Fatty acid synthesis
Organism: Lachnoclostridium nov ERR171281
112 reactions and 17 genes.
Reactions are grouped by the subsystem they have in other AGORA2 strains.

1. enoyl-[acyl-carrier-protein] reductase (NADH) (n-C10:0), EC 1.3.1.9
   H+ + NADH + trans-Dec-2-enoyl-[acyl-carrier protein] -> Decanoyl-ACP (n-C10:0ACP) + NAD+  (cytoplasm)
   Genes: ERR171281.contigs.RAST.CDS.5068

2. 3-oxoacyl-[acyl-carrier-protein] synthase (n-C12:0), EC 2.3.1.41
   Decanoyl-ACP (n-C10:0ACP) + H+ + Malonyl-[acyl-carrier protein] -> 3-Oxododecanoyl-[acyl-carrier protein] + acyl carrier protein + CO2  (cytoplasm)
   Genes: (ERR171281.contigs.RAST.CDS.2402 or ERR171281.contigs.RAST.CDS.5089 or ERR171281.contigs.RAST.CDS.3957) and (ERR171281.contigs.RAST.CDS.5088 or ERR171281.contigs.RAST.CDS.3952)

3. 3-oxoacyl-[acyl-carrier-protein] reductase (n-C12:0), EC 1.1.1.100
   3-Oxododecanoyl-[acyl-carrier protein] + H+ + NADPH <-> (R)-3-Hydroxydodecanoyl-[acyl-carrier protein] + NADP+  (cytoplasm)
   Genes: ERR171281.contigs.RAST.CDS.2488 or ERR171281.contigs.RAST.CDS.4785 or ERR171281.contigs.RAST.CDS.5416 or ERR171281.contigs.RAST.CDS.3961 or ERR171281.contigs.RAST.CDS.3953 or ERR171281.contigs.RAST.CDS.3288

4. Fatty-acyl-ACP synthase (n-C14:0ACP), reversed
   acyl carrier protein + CO2 + H2O + Myristoyl-ACP (n-C14:0ACP) + 2 NADP+ -> Dodecanoyl-ACP (n-C12:0ACP) + 3 H+ + Malonyl-[acyl-carrier protein] + 2 NADPH  (cytoplasm)

5. 3-oxoacyl-[acyl-carrier-protein] synthase (n-C14:0), EC 2.3.1.41
   Dodecanoyl-ACP (n-C12:0ACP) + H+ + Malonyl-[acyl-carrier protein] -> 3-Oxotetradecanoyl-[acyl-carrier protein] + acyl carrier protein + CO2  (cytoplasm)
   Genes: (ERR171281.contigs.RAST.CDS.5089 or ERR171281.contigs.RAST.CDS.2402 or ERR171281.contigs.RAST.CDS.3957) and (ERR171281.contigs.RAST.CDS.5088 or ERR171281.contigs.RAST.CDS.3952)

6. 3-oxoacyl-[acyl-carrier-protein] reductase (n-C14:0), EC 1.1.1.100
   3-Oxotetradecanoyl-[acyl-carrier protein] + H+ + NADPH <-> (R)-3-Hydroxytetradecanoyl-[acyl-carrier protein] + NADP+  (cytoplasm)
   Genes: ERR171281.contigs.RAST.CDS.2488 or ERR171281.contigs.RAST.CDS.5416 or ERR171281.contigs.RAST.CDS.4785 or ERR171281.contigs.RAST.CDS.3961 or ERR171281.contigs.RAST.CDS.3288 or ERR171281.contigs.RAST.CDS.3953

7. 3-oxoacyl-[acyl-carrier-protein] synthase (n-C10:0), EC 2.3.1.41
   H+ + Malonyl-[acyl-carrier protein] + Octanoyl-ACP (n-C8:0ACP) -> 3-Oxodecanoyl-[acyl-carrier protein] + acyl carrier protein + CO2  (cytoplasm)
   Genes: (ERR171281.contigs.RAST.CDS.5089 or ERR171281.contigs.RAST.CDS.2402 or ERR171281.contigs.RAST.CDS.3957) and (ERR171281.contigs.RAST.CDS.5088 or ERR171281.contigs.RAST.CDS.3952)

8. 3-oxoacyl-[acyl-carrier-protein] reductase (n-C10:0), EC 1.1.1.100
   3-Oxodecanoyl-[acyl-carrier protein] + H+ + NADPH <-> (R)-3-Hydroxydecanoyl-[acyl-carrier protein] + NADP+  (cytoplasm)
   Genes: ERR171281.contigs.RAST.CDS.2488 or ERR171281.contigs.RAST.CDS.5416 or ERR171281.contigs.RAST.CDS.4785 or ERR171281.contigs.RAST.CDS.3961 or ERR171281.contigs.RAST.CDS.3953 or ERR171281.contigs.RAST.CDS.3288

9. 10-methyl-undecanoyl-ACPmalonyl-[acyl-carrier-protein] C-acyltransferase (decarboxylating), EC 2.3.1.41
   10-methyl-undecanoyl-ACP + H+ + Malonyl-[acyl-carrier protein] -> 12-methyl-3-oxo-tridecanoyl-ACP + acyl carrier protein + CO2  (cytoplasm)
   Genes: (ERR171281.contigs.RAST.CDS.3952 or ERR171281.contigs.RAST.CDS.5088) and (ERR171281.contigs.RAST.CDS.3957 or ERR171281.contigs.RAST.CDS.2402 or ERR171281.contigs.RAST.CDS.5089)

10. 12-methyl-3-oxo-tridecanoyl-ACPNADP+ oxidoreductase, EC 1.1.1.100
   12-methyl-3-oxo-tridecanoyl-ACP + H+ + NADPH <-> 12-methyl-3-hydroxy-tridecanoyl-ACP + NADP+  (cytoplasm)
   Genes: ERR171281.contigs.RAST.CDS.3961 or ERR171281.contigs.RAST.CDS.3953 or ERR171281.contigs.RAST.CDS.3288 or ERR171281.contigs.RAST.CDS.2488 or ERR171281.contigs.RAST.CDS.5416 or ERR171281.contigs.RAST.CDS.4785

11. 10-methyl-dodecanoyl-ACPmalonyl-[acyl-carrier-protein] C-acyltransferase (decarboxylating), EC 2.3.1.41
   10-methyl-dodecanoyl-ACP + H+ + Malonyl-[acyl-carrier protein] -> 12-methyl-3-oxo-tetra-decanoyl-ACP + acyl carrier protein + CO2  (cytoplasm)
   Genes: (ERR171281.contigs.RAST.CDS.5089 or ERR171281.contigs.RAST.CDS.2402 or ERR171281.contigs.RAST.CDS.3957) and (ERR171281.contigs.RAST.CDS.3952 or ERR171281.contigs.RAST.CDS.5088)

12. 12-methyl-3-oxo-tetra-decanoyl-ACPNADP+ oxidoreductase, EC 1.1.1.100
   12-methyl-3-oxo-tetra-decanoyl-ACP + H+ + NADPH <-> 12-methyl-3-hydroxy-tetra-decanoyl-ACP + NADP+  (cytoplasm)
   Genes: ERR171281.contigs.RAST.CDS.5416 or ERR171281.contigs.RAST.CDS.4785 or ERR171281.contigs.RAST.CDS.2488 or ERR171281.contigs.RAST.CDS.3288 or ERR171281.contigs.RAST.CDS.3961 or ERR171281.contigs.RAST.CDS.3953

13. 12-methyl-3-hydroxy-tetra-decanoyl-ACP hydro-lyase, EC 4.2.1.59
   12-methyl-3-hydroxy-tetra-decanoyl-ACP -> 12-methyl-trans-tetra-dec-2-enoyl-ACP + H2O  (cytoplasm)

14. 12-methyl-trans-tetra-dec-2-enoyl-ACPNAD+ oxidoreductase (A-specific), EC 1.3.1.9
   12-methyl-trans-tetra-dec-2-enoyl-ACP + H+ + NADH -> 12-methyl-tetra-decanoyl-ACP + NAD+  (cytoplasm)
   Genes: ERR171281.contigs.RAST.CDS.5068

15. 12-methyl-tetra-decanoyl-ACPmalonyl-[acyl-carrier-protein] C-acyltransferase (decarboxylating), EC 2.3.1.41
   12-methyl-tetra-decanoyl-ACP + H+ + Malonyl-[acyl-carrier protein] -> 14-methyl-3-oxo-hexa-decanoyl-ACP + acyl carrier protein + CO2  (cytoplasm)
   Genes: (ERR171281.contigs.RAST.CDS.3952 or ERR171281.contigs.RAST.CDS.5088) and (ERR171281.contigs.RAST.CDS.2402 or ERR171281.contigs.RAST.CDS.5089 or ERR171281.contigs.RAST.CDS.3957)

16. 14-methyl-3-oxo-hexa-decanoyl-ACPNADP+ oxidoreductase, EC 1.1.1.100
   14-methyl-3-oxo-hexa-decanoyl-ACP + H+ + NADPH <-> 14-methyl-3-hydroxy-hexa-decanoyl-ACP + NADP+  (cytoplasm)
   Genes: ERR171281.contigs.RAST.CDS.3953 or ERR171281.contigs.RAST.CDS.3961 or ERR171281.contigs.RAST.CDS.3288 or ERR171281.contigs.RAST.CDS.4785 or ERR171281.contigs.RAST.CDS.5416 or ERR171281.contigs.RAST.CDS.2488

17. 14-methyl-3-hydroxy-hexa-decanoyl-ACP hydro-lyase, EC 4.2.1.59
   14-methyl-3-hydroxy-hexa-decanoyl-ACP -> 14-methyl-trans-hexa-dec-2-enoyl-ACP + H2O  (cytoplasm)

18. 14-methyl-trans-hexa-dec-2-enoyl-ACPNAD+ oxidoreductase (A-specific), EC 1.3.1.9
   14-methyl-trans-hexa-dec-2-enoyl-ACP + H+ + NADH -> 14-methyl-hexa-decanoyl-ACP + NAD+  (cytoplasm)
   Genes: ERR171281.contigs.RAST.CDS.5068

19. 11-methyl-dodecanoyl-ACPmalonyl-[acyl-carrier-protein] C-acyltransferase (decarboxylating), EC 2.3.1.41
   11-methyl-dodecanoyl-ACP + H+ + Malonyl-[acyl-carrier protein] -> 13-methyl-3-oxo-tetra-decanoyl-ACP + acyl carrier protein + CO2  (cytoplasm)
   Genes: (ERR171281.contigs.RAST.CDS.3952 or ERR171281.contigs.RAST.CDS.5088) and (ERR171281.contigs.RAST.CDS.3957 or ERR171281.contigs.RAST.CDS.2402 or ERR171281.contigs.RAST.CDS.5089)

20. 13-methyl-3-oxo-tetra-decanoyl-ACPNADP+ oxidoreductase, EC 1.1.1.100
   13-methyl-3-oxo-tetra-decanoyl-ACP + H+ + NADPH <-> 13-methyl-3-hydroxy-tetra-decanoyl-ACP + NADP+  (cytoplasm)
   Genes: ERR171281.contigs.RAST.CDS.3961 or ERR171281.contigs.RAST.CDS.3288 or ERR171281.contigs.RAST.CDS.3953 or ERR171281.contigs.RAST.CDS.2488 or ERR171281.contigs.RAST.CDS.4785 or ERR171281.contigs.RAST.CDS.5416

21. 13-methyl-3-hydroxy-tetra-decanoyl-ACP hydro-lyase, EC 4.2.1.59
   13-methyl-3-hydroxy-tetra-decanoyl-ACP -> 13-methyl-trans-tetra-dec-2-enoyl-ACP + H2O  (cytoplasm)

22. 13-methyl-trans-tetra-dec-2-enoyl-ACPNAD+ oxidoreductase (A-specific), EC 1.3.1.9
   13-methyl-trans-tetra-dec-2-enoyl-ACP + H+ + NADH -> 13-methyl-tetra-decanoyl-ACP + NAD+  (cytoplasm)
   Genes: ERR171281.contigs.RAST.CDS.5068

23. 13-methyl-tetra-decanoyl-ACPmalonyl-[acyl-carrier-protein] C-acyltransferase (decarboxylating), EC 2.3.1.41
   13-methyl-tetra-decanoyl-ACP + H+ + Malonyl-[acyl-carrier protein] -> 15-methyl-3-oxo-hexa-decanoyl-ACP + acyl carrier protein + CO2  (cytoplasm)
   Genes: (ERR171281.contigs.RAST.CDS.3952 or ERR171281.contigs.RAST.CDS.5088) and (ERR171281.contigs.RAST.CDS.5089 or ERR171281.contigs.RAST.CDS.2402 or ERR171281.contigs.RAST.CDS.3957)

24. 15-methyl-3-oxo-hexa-decanoyl-ACPNADP+ oxidoreductase, EC 1.1.1.100
   15-methyl-3-oxo-hexa-decanoyl-ACP + H+ + NADPH <-> 15-methyl-3-hydroxy-hexa-decanoyl-ACP + NADP+  (cytoplasm)
   Genes: ERR171281.contigs.RAST.CDS.3288 or ERR171281.contigs.RAST.CDS.3961 or ERR171281.contigs.RAST.CDS.3953 or ERR171281.contigs.RAST.CDS.4785 or ERR171281.contigs.RAST.CDS.5416 or ERR171281.contigs.RAST.CDS.2488

25. 15-methyl-3-hydroxy-hexa-decanoyl-ACP hydro-lyase, EC 4.2.1.59
   15-methyl-3-hydroxy-hexa-decanoyl-ACP -> 15-methyl-trans-hexa-dec-2-enoyl-ACP + H2O  (cytoplasm)

26. 15-methyl-trans-hexa-dec-2-enoyl-ACPNAD+ oxidoreductase (A-specific), EC 1.3.1.9
   15-methyl-trans-hexa-dec-2-enoyl-ACP + H+ + NADH -> 15-methyl-hexa-decanoyl-ACP + NAD+  (cytoplasm)
   Genes: ERR171281.contigs.RAST.CDS.5068

27. 12-methyl-tridecanoyl-ACPmalonyl-[acyl-carrier-protein] C-acyltransferase (decarboxylating), EC 2.3.1.41
   12-methyl-tridecanoyl-ACP + H+ + Malonyl-[acyl-carrier protein] -> 14-methyl-3-oxo-pentadecanoyl-ACP + acyl carrier protein + CO2  (cytoplasm)
   Genes: (ERR171281.contigs.RAST.CDS.5088 or ERR171281.contigs.RAST.CDS.3952) and (ERR171281.contigs.RAST.CDS.2402 or ERR171281.contigs.RAST.CDS.5089 or ERR171281.contigs.RAST.CDS.3957)

28. 14-methyl-3-oxo-pentadecanoyl-ACPNADP+ oxidoreductase, EC 1.1.1.100
   14-methyl-3-oxo-pentadecanoyl-ACP + H+ + NADPH <-> 14-methyl-3-hydroxy-pentadecanoyl-ACP + NADP+  (cytoplasm)
   Genes: ERR171281.contigs.RAST.CDS.2488 or ERR171281.contigs.RAST.CDS.5416 or ERR171281.contigs.RAST.CDS.4785 or ERR171281.contigs.RAST.CDS.3288 or ERR171281.contigs.RAST.CDS.3961 or ERR171281.contigs.RAST.CDS.3953

29. 3-oxoacyl-[acyl-carrier-protein] synthase (n-C16:0), EC 2.3.1.41
   H+ + Malonyl-[acyl-carrier protein] + Myristoyl-ACP (n-C14:0ACP) -> 3-Oxohexadecanoyl-[acyl-carrier protein] + acyl carrier protein + CO2  (cytoplasm)
   Genes: (ERR171281.contigs.RAST.CDS.3952 or ERR171281.contigs.RAST.CDS.5088) and (ERR171281.contigs.RAST.CDS.2402 or ERR171281.contigs.RAST.CDS.5089 or ERR171281.contigs.RAST.CDS.3957)

30. 3-oxoacyl-[acyl-carrier-protein] reductase (n-C16:0), EC 1.1.1.100
   3-Oxohexadecanoyl-[acyl-carrier protein] + H+ + NADPH <-> R-3-hydroxypalmitoyl-[acyl-carrier protein] + NADP+  (cytoplasm)
   Genes: ERR171281.contigs.RAST.CDS.3953 or ERR171281.contigs.RAST.CDS.3961 or ERR171281.contigs.RAST.CDS.3288 or ERR171281.contigs.RAST.CDS.4785 or ERR171281.contigs.RAST.CDS.5416 or ERR171281.contigs.RAST.CDS.2488

31. 3-oxoacyl-[acyl-carrier-protein] synthase (n-C18:0), EC 2.3.1.41
   H+ + Malonyl-[acyl-carrier protein] + Palmitoyl-ACP (n-C16:0ACP) -> 3-Oxooctadecanoyl-[acyl-carrier protein] + acyl carrier protein + CO2  (cytoplasm)
   Genes: (ERR171281.contigs.RAST.CDS.3952 or ERR171281.contigs.RAST.CDS.5088) and (ERR171281.contigs.RAST.CDS.3957 or ERR171281.contigs.RAST.CDS.2402 or ERR171281.contigs.RAST.CDS.5089)

32. 3-oxoacyl-[acyl-carrier-protein] reductase (n-C18:0), EC 1.1.1.100
   3-Oxooctadecanoyl-[acyl-carrier protein] + H+ + NADPH <-> (R)-3-Hydroxyoctadecanoyl-[acyl-carrier protein] + NADP+  (cytoplasm)
   Genes: ERR171281.contigs.RAST.CDS.2488 or ERR171281.contigs.RAST.CDS.5416 or ERR171281.contigs.RAST.CDS.4785 or ERR171281.contigs.RAST.CDS.3288 or ERR171281.contigs.RAST.CDS.3961 or ERR171281.contigs.RAST.CDS.3953

33. 2-methylpropionyl-ACPmalonyl-[acyl-carrier-protein] C-acyltransferase (decarboxylating), EC 2.3.1.41
   2-methylpropionyl-ACP,isobutyryl-ACP + H+ + Malonyl-[acyl-carrier protein] -> 4-methyl-3-oxo-pentanoyl-ACP + acyl carrier protein + CO2  (cytoplasm)
   Genes: (ERR171281.contigs.RAST.CDS.5088 or ERR171281.contigs.RAST.CDS.3952) and (ERR171281.contigs.RAST.CDS.2402 or ERR171281.contigs.RAST.CDS.5089 or ERR171281.contigs.RAST.CDS.3957)

34. 4-methyl-3-oxo-pentanoyl-ACPNADP+ oxidoreductase, EC 1.1.1.100
   4-methyl-3-oxo-pentanoyl-ACP + H+ + NADPH <-> 4-methyl-3-hydroxy-pentanoyl-ACP + NADP+  (cytoplasm)
   Genes: ERR171281.contigs.RAST.CDS.4785 or ERR171281.contigs.RAST.CDS.5416 or ERR171281.contigs.RAST.CDS.2488 or ERR171281.contigs.RAST.CDS.3961 or ERR171281.contigs.RAST.CDS.3953 or ERR171281.contigs.RAST.CDS.3288

35. 3-methylbutanoyl-ACPmalonyl-[acyl-carrier-protein] C-acyltransferase (decarboxylating), EC 2.3.1.41
   3-methylbutanoyl-ACP,isovaleryl-ACP + H+ + Malonyl-[acyl-carrier protein] -> 5-methyl-3-oxo-hexanoyl-ACP + acyl carrier protein + CO2  (cytoplasm)
   Genes: (ERR171281.contigs.RAST.CDS.3952 or ERR171281.contigs.RAST.CDS.5088) and (ERR171281.contigs.RAST.CDS.3957 or ERR171281.contigs.RAST.CDS.5089 or ERR171281.contigs.RAST.CDS.2402)

36. 5-methyl-3-oxo-hexanoyl-ACPNADP+ oxidoreductase, EC 1.1.1.100
   5-methyl-3-oxo-hexanoyl-ACP + H+ + NADPH <-> 5-methyl-3-hydroxy-hexanoyl-ACP + NADP+  (cytoplasm)
   Genes: ERR171281.contigs.RAST.CDS.3961 or ERR171281.contigs.RAST.CDS.3288 or ERR171281.contigs.RAST.CDS.3953 or ERR171281.contigs.RAST.CDS.5416 or ERR171281.contigs.RAST.CDS.4785 or ERR171281.contigs.RAST.CDS.2488

37. 5-methyl-3-hydroxy-hexanoyl-ACP hydro-lyase, EC 4.2.1.59
   5-methyl-3-hydroxy-hexanoyl-ACP -> 5-methyl-trans-hex-2-enoyl-ACP + H2O  (cytoplasm)

38. 5-methyl-trans-hex-2-enoyl-ACPNAD+ oxidoreductase (A-specific), EC 1.3.1.9
   5-methyl-trans-hex-2-enoyl-ACP + H+ + NADH -> 5-methyl-hexanoyl-ACP + NAD+  (cytoplasm)
   Genes: ERR171281.contigs.RAST.CDS.5068

39. 5-methyl-hexanoyl-ACPmalonyl-[acyl-carrier-protein] C-acyltransferase (decarboxylating), EC 2.3.1.41
   5-methyl-hexanoyl-ACP + H+ + Malonyl-[acyl-carrier protein] -> 7-methyl-3-oxo-octanoyl-ACP + acyl carrier protein + CO2  (cytoplasm)
   Genes: (ERR171281.contigs.RAST.CDS.5088 or ERR171281.contigs.RAST.CDS.3952) and (ERR171281.contigs.RAST.CDS.3957 or ERR171281.contigs.RAST.CDS.2402 or ERR171281.contigs.RAST.CDS.5089)

40. 7-methyl-3-oxo-octanoyl-ACPNADP+ oxidoreductase, EC 1.1.1.100
   7-methyl-3-oxo-octanoyl-ACP + H+ + NADPH <-> 7-methyl-3-hydroxy-octanoyl-ACP + NADP+  (cytoplasm)
   Genes: ERR171281.contigs.RAST.CDS.2488 or ERR171281.contigs.RAST.CDS.4785 or ERR171281.contigs.RAST.CDS.5416 or ERR171281.contigs.RAST.CDS.3288 or ERR171281.contigs.RAST.CDS.3961 or ERR171281.contigs.RAST.CDS.3953

41. 7-methyl-3-hydroxy-octanoyl-ACP hydro-lyase, EC 4.2.1.59
   7-methyl-3-hydroxy-octanoyl-ACP -> 7-methyl-trans-oct-2-enoyl-ACP + H2O  (cytoplasm)

42. 7-methyl-trans-oct-2-enoyl-ACPNAD+ oxidoreductase (A-specific), EC 1.3.1.9
   7-methyl-trans-oct-2-enoyl-ACP + H+ + NADH -> 7-methyl-octanoyl-ACP + NAD+  (cytoplasm)
   Genes: ERR171281.contigs.RAST.CDS.5068

43. 7-methyl-octanoyl-ACPmalonyl-[acyl-carrier-protein] C-acyltransferase (decarboxylating), EC 2.3.1.41
   7-methyl-octanoyl-ACP + H+ + Malonyl-[acyl-carrier protein] -> 9-methyl-3-oxo-decanoyl-ACP + acyl carrier protein + CO2  (cytoplasm)
   Genes: (ERR171281.contigs.RAST.CDS.5088 or ERR171281.contigs.RAST.CDS.3952) and (ERR171281.contigs.RAST.CDS.3957 or ERR171281.contigs.RAST.CDS.5089 or ERR171281.contigs.RAST.CDS.2402)

44. 9-methyl-3-oxo-decanoyl-ACPNADP+ oxidoreductase, EC 1.1.1.100
   9-methyl-3-oxo-decanoyl-ACP + H+ + NADPH <-> 9-methyl-3-hydroxy-decanoyl-ACP + NADP+  (cytoplasm)
   Genes: ERR171281.contigs.RAST.CDS.3961 or ERR171281.contigs.RAST.CDS.3953 or ERR171281.contigs.RAST.CDS.3288 or ERR171281.contigs.RAST.CDS.2488 or ERR171281.contigs.RAST.CDS.5416 or ERR171281.contigs.RAST.CDS.4785

45. 9-methyl-3-hydroxy-decanoyl-ACP hydro-lyase, EC 4.2.1.59
   9-methyl-3-hydroxy-decanoyl-ACP -> 9-methyl-trans-dec-2-enoyl-ACP + H2O  (cytoplasm)

46. 9-methyl-trans-dec-2-enoyl-ACPNAD+ oxidoreductase (A-specific), EC 1.3.1.9
   9-methyl-trans-dec-2-enoyl-ACP + H+ + NADH -> 9-methyl-decanoyl-ACP + NAD+  (cytoplasm)
   Genes: ERR171281.contigs.RAST.CDS.5068

47. 9-methyl-decanoyl-ACPmalonyl-[acyl-carrier-protein] C-acyltransferase (decarboxylating), EC 2.3.1.41
   9-methyl-decanoyl-ACP + H+ + Malonyl-[acyl-carrier protein] -> 11-methyl-3-oxo-dodecanoyl-ACP + acyl carrier protein + CO2  (cytoplasm)
   Genes: (ERR171281.contigs.RAST.CDS.3957 or ERR171281.contigs.RAST.CDS.5089 or ERR171281.contigs.RAST.CDS.2402) and (ERR171281.contigs.RAST.CDS.3952 or ERR171281.contigs.RAST.CDS.5088)

48. 11-methyl-3-oxo-dodecanoyl-ACPNADP+ oxidoreductase, EC 1.1.1.100
   11-methyl-3-oxo-dodecanoyl-ACP + H+ + NADPH <-> 11-methyl-3-hydroxy-dodecanoyl-ACP + NADP+  (cytoplasm)
   Genes: ERR171281.contigs.RAST.CDS.2488 or ERR171281.contigs.RAST.CDS.5416 or ERR171281.contigs.RAST.CDS.4785 or ERR171281.contigs.RAST.CDS.3961 or ERR171281.contigs.RAST.CDS.3288 or ERR171281.contigs.RAST.CDS.3953

49. 11-methyl-3-hydroxy-dodecanoyl-ACP hydro-lyase, EC 4.2.1.59
   11-methyl-3-hydroxy-dodecanoyl-ACP -> 11-methyl-trans-dodec-2-enoyl-ACP + H2O  (cytoplasm)

50. 11-methyl-trans-dodec-2-enoyl-ACPNAD+ oxidoreductase (A-specific), EC 1.3.1.9
   11-methyl-trans-dodec-2-enoyl-ACP + H+ + NADH -> 11-methyl-dodecanoyl-ACP + NAD+  (cytoplasm)
   Genes: ERR171281.contigs.RAST.CDS.5068

51. 4-methyl-3-oxo-hexanoyl-ACPmalonyl-[acyl-carrier-protein] C-acyltransferase (decarboxylating), EC 2.3.1.41
   2-methylbutanoyl-ACP,2-methylbutyryl-ACP + H+ + Malonyl-[acyl-carrier protein] -> 4-methyl-3-oxo-hexanoyl-ACP + acyl carrier protein + CO2  (cytoplasm)
   Genes: (ERR171281.contigs.RAST.CDS.3952 or ERR171281.contigs.RAST.CDS.5088) and (ERR171281.contigs.RAST.CDS.3957 or ERR171281.contigs.RAST.CDS.2402 or ERR171281.contigs.RAST.CDS.5089)

52. 4-methyl-3-oxo-hexanoyl-ACPNADP+ oxidoreductase, EC 1.1.1.100
   4-methyl-3-oxo-hexanoyl-ACP + H+ + NADPH <-> 4-methyl-3-hydroxy-hexanoyl-ACP + NADP+  (cytoplasm)
   Genes: ERR171281.contigs.RAST.CDS.2488 or ERR171281.contigs.RAST.CDS.4785 or ERR171281.contigs.RAST.CDS.5416 or ERR171281.contigs.RAST.CDS.3961 or ERR171281.contigs.RAST.CDS.3953 or ERR171281.contigs.RAST.CDS.3288

53. 4-methyl-3-hydroxy-hexanoyl-ACP hydro-lyase, EC 4.2.1.59
   4-methyl-3-hydroxy-hexanoyl-ACP -> 4-methyl-trans-hex-2-enoyl-ACP + H2O  (cytoplasm)

54. 4-methyl-trans-hex-2-enoyl-ACPNAD+ oxidoreductase (A-specific), EC 1.3.1.9
   4-methyl-trans-hex-2-enoyl-ACP + H+ + NADH -> 4-methyl-hexanoyl-ACP + NAD+  (cytoplasm)
   Genes: ERR171281.contigs.RAST.CDS.5068

55. 4-methyl-hexanoyl-ACPmalonyl-[acyl-carrier-protein] C-acyltransferase (decarboxylating), EC 2.3.1.41
   4-methyl-hexanoyl-ACP + H+ + Malonyl-[acyl-carrier protein] -> 6-methyl-3-oxo-octanoyl-ACP + acyl carrier protein + CO2  (cytoplasm)
   Genes: (ERR171281.contigs.RAST.CDS.5088 or ERR171281.contigs.RAST.CDS.3952) and (ERR171281.contigs.RAST.CDS.3957 or ERR171281.contigs.RAST.CDS.2402 or ERR171281.contigs.RAST.CDS.5089)

56. 6-methyl-3-oxo-octanoyl-ACPNADP+ oxidoreductase, EC 1.1.1.100
   6-methyl-3-oxo-octanoyl-ACP + H+ + NADPH <-> 6-methyl-3-hydroxy-octanoyl-ACP + NADP+  (cytoplasm)
   Genes: ERR171281.contigs.RAST.CDS.3288 or ERR171281.contigs.RAST.CDS.3961 or ERR171281.contigs.RAST.CDS.3953 or ERR171281.contigs.RAST.CDS.2488 or ERR171281.contigs.RAST.CDS.4785 or ERR171281.contigs.RAST.CDS.5416

57. 6-methyl-3-hydroxy-octanoyl-ACP hydro-lyase, EC 4.2.1.59
   6-methyl-3-hydroxy-octanoyl-ACP -> 6-methyl-trans-oct-2-enoyl-ACP + H2O  (cytoplasm)

58. 6-methyl-trans-oct-2-enoyl-ACPNAD+ oxidoreductase (A-specific), EC 1.3.1.9
   6-methyl-trans-oct-2-enoyl-ACP + H+ + NADH -> 6-methyl-octanoyl-ACP + NAD+  (cytoplasm)
   Genes: ERR171281.contigs.RAST.CDS.5068

59. 6-methyl-octanoyl-ACPmalonyl-[acyl-carrier-protein] C-acyltransferase (decarboxylating), EC 2.3.1.41
   6-methyl-octanoyl-ACP + H+ + Malonyl-[acyl-carrier protein] -> 8-methyl-3-oxo-decanoyl-ACP + acyl carrier protein + CO2  (cytoplasm)
   Genes: (ERR171281.contigs.RAST.CDS.5089 or ERR171281.contigs.RAST.CDS.2402 or ERR171281.contigs.RAST.CDS.3957) and (ERR171281.contigs.RAST.CDS.3952 or ERR171281.contigs.RAST.CDS.5088)

60. 8-methyl-3-oxo-decanoyl-ACPNADP+ oxidoreductase, EC 1.1.1.100
   8-methyl-3-oxo-decanoyl-ACP + H+ + NADPH <-> 8-methyl-3-hydroxy-decanoyl-ACP + NADP+  (cytoplasm)
   Genes: ERR171281.contigs.RAST.CDS.5416 or ERR171281.contigs.RAST.CDS.4785 or ERR171281.contigs.RAST.CDS.2488 or ERR171281.contigs.RAST.CDS.3288 or ERR171281.contigs.RAST.CDS.3961 or ERR171281.contigs.RAST.CDS.3953

61. 8-methyl-3-hydroxy-decanoyl-ACP hydro-lyase, EC 4.2.1.59
   8-methyl-3-hydroxy-decanoyl-ACP -> 8-methyl-trans-dec-2-enoyl-ACP + H2O  (cytoplasm)

62. 8-methyl-trans-dec-2-enoyl-ACPNAD+ oxidoreductase (A-specific), EC 1.3.1.9
   8-methyl-trans-dec-2-enoyl-ACP + H+ + NADH -> 8-methyl-decanoyl-ACP + NAD+  (cytoplasm)
   Genes: ERR171281.contigs.RAST.CDS.5068

63. 8-methyl-decanoyl-ACPmalonyl-[acyl-carrier-protein] C-acyltransferase (decarboxylating), EC 2.3.1.41
   8-methyl-decanoyl-ACP + H+ + Malonyl-[acyl-carrier protein] -> 10-methyl-3-oxo-dodecanoyl-ACP + acyl carrier protein + CO2  (cytoplasm)
   Genes: (ERR171281.contigs.RAST.CDS.3957 or ERR171281.contigs.RAST.CDS.2402 or ERR171281.contigs.RAST.CDS.5089) and (ERR171281.contigs.RAST.CDS.3952 or ERR171281.contigs.RAST.CDS.5088)

64. 10-methyl-3-oxo-dodecanoyl-ACPNADP+ oxidoreductase, EC 1.1.1.100
   10-methyl-3-oxo-dodecanoyl-ACP + H+ + NADPH <-> 10-methyl-3-hydroxy-dodecanoyl-ACP + NADP+  (cytoplasm)
   Genes: ERR171281.contigs.RAST.CDS.3961 or ERR171281.contigs.RAST.CDS.3953 or ERR171281.contigs.RAST.CDS.3288 or ERR171281.contigs.RAST.CDS.5416 or ERR171281.contigs.RAST.CDS.4785 or ERR171281.contigs.RAST.CDS.2488

65. 10-methyl-3-hydroxy-dodecanoyl-ACP hydro-lyase, EC 4.2.1.59
   10-methyl-3-hydroxy-dodecanoyl-ACP -> 10-methyl-trans-dodec-2-enoyl-ACP + H2O  (cytoplasm)

66. 10-methyl-trans-dodec-2-enoyl-ACPNAD+ oxidoreductase (A-specific), EC 1.3.1.9
   10-methyl-trans-dodec-2-enoyl-ACP + H+ + NADH -> 10-methyl-dodecanoyl-ACP + NAD+  (cytoplasm)
   Genes: ERR171281.contigs.RAST.CDS.5068

67. 4-methyl-pentanoyl-ACPmalonyl-[acyl-carrier-protein] C-acyltransferase (decarboxylating), EC 2.3.1.41
   4-methyl-pentanoyl-ACP + H+ + Malonyl-[acyl-carrier protein] -> 6-methyl-3-oxo-heptanoyl-ACP + acyl carrier protein + CO2  (cytoplasm)
   Genes: (ERR171281.contigs.RAST.CDS.2402 or ERR171281.contigs.RAST.CDS.5089 or ERR171281.contigs.RAST.CDS.3957) and (ERR171281.contigs.RAST.CDS.3952 or ERR171281.contigs.RAST.CDS.5088)

68. 6-methyl-3-oxo-heptanoyl-ACPNADP+ oxidoreductase, EC 1.1.1.100
   6-methyl-3-oxo-heptanoyl-ACP + H+ + NADPH <-> 6-methyl-3-hydroxy-heptanoyl-ACP + NADP+  (cytoplasm)
   Genes: ERR171281.contigs.RAST.CDS.5416 or ERR171281.contigs.RAST.CDS.4785 or ERR171281.contigs.RAST.CDS.2488 or ERR171281.contigs.RAST.CDS.3961 or ERR171281.contigs.RAST.CDS.3953 or ERR171281.contigs.RAST.CDS.3288

69. 3-oxoacyl-[acyl-carrier-protein] synthase (n-C6:0), EC 2.3.1.41
   Butyryl-ACP (n-C4:0ACP) + H+ + Malonyl-[acyl-carrier protein] -> 3-Oxohexanoyl-[acyl-carrier protein] + acyl carrier protein + CO2  (cytoplasm)
   Genes: (ERR171281.contigs.RAST.CDS.3957 or ERR171281.contigs.RAST.CDS.5089 or ERR171281.contigs.RAST.CDS.2402) and (ERR171281.contigs.RAST.CDS.5088 or ERR171281.contigs.RAST.CDS.3952)

70. 3-oxoacyl-[acyl-carrier-protein] reductase (n-C6:0), EC 1.1.1.100
   3-Oxohexanoyl-[acyl-carrier protein] + H+ + NADPH <-> (R)-3-Hydroxyhexanoyl-[acyl-carrier protein] + NADP+  (cytoplasm)
   Genes: ERR171281.contigs.RAST.CDS.3961 or ERR171281.contigs.RAST.CDS.3288 or ERR171281.contigs.RAST.CDS.3953 or ERR171281.contigs.RAST.CDS.2488 or ERR171281.contigs.RAST.CDS.4785 or ERR171281.contigs.RAST.CDS.5416

71. 6-methyl-heptanoyl-ACPmalonyl-[acyl-carrier-protein] C-acyltransferase (decarboxylating), EC 2.3.1.41
   6-methyl-heptanoyl-ACP + H+ + Malonyl-[acyl-carrier protein] -> 8-methyl-3-oxo-nonanoyl-ACP + acyl carrier protein + CO2  (cytoplasm)
   Genes: (ERR171281.contigs.RAST.CDS.5088 or ERR171281.contigs.RAST.CDS.3952) and (ERR171281.contigs.RAST.CDS.2402 or ERR171281.contigs.RAST.CDS.5089 or ERR171281.contigs.RAST.CDS.3957)

72. 8-methyl-3-oxo-nonanoyl-ACPNADP+ oxidoreductase, EC 1.1.1.100
   8-methyl-3-oxo-nonanoyl-ACP + H+ + NADPH <-> 8-methyl-3-hydroxy-nonanoyl-ACP + NADP+  (cytoplasm)
   Genes: ERR171281.contigs.RAST.CDS.2488 or ERR171281.contigs.RAST.CDS.4785 or ERR171281.contigs.RAST.CDS.5416 or ERR171281.contigs.RAST.CDS.3288 or ERR171281.contigs.RAST.CDS.3961 or ERR171281.contigs.RAST.CDS.3953

73. 3-oxoacyl-[acyl-carrier-protein] synthase (n-C8:0), EC 2.3.1.41
   H+ + Hexanoyl-ACP (n-C6:0ACP) + Malonyl-[acyl-carrier protein] -> 3-Oxooctanoyl-[acyl-carrier protein] + acyl carrier protein + CO2  (cytoplasm)
   Genes: (ERR171281.contigs.RAST.CDS.2402 or ERR171281.contigs.RAST.CDS.5089 or ERR171281.contigs.RAST.CDS.3957) and (ERR171281.contigs.RAST.CDS.3952 or ERR171281.contigs.RAST.CDS.5088)

74. 3-oxoacyl-[acyl-carrier-protein] reductase (n-C8:0), EC 1.1.1.100
   3-Oxooctanoyl-[acyl-carrier protein] + H+ + NADPH <-> (R)-3-Hydroxyoctanoyl-[acyl-carrier protein] + NADP+  (cytoplasm)
   Genes: ERR171281.contigs.RAST.CDS.5416 or ERR171281.contigs.RAST.CDS.4785 or ERR171281.contigs.RAST.CDS.2488 or ERR171281.contigs.RAST.CDS.3288 or ERR171281.contigs.RAST.CDS.3961 or ERR171281.contigs.RAST.CDS.3953

75. 8-methyl-nonanoyl-ACPmalonyl-[acyl-carrier-protein] C-acyltransferase (decarboxylating), EC 2.3.1.41
   8-methyl-nonanoyl-ACP + H+ + Malonyl-[acyl-carrier protein] -> 10-methyl-3-oxo-undecanoyl-ACP + acyl carrier protein + CO2  (cytoplasm)
   Genes: (ERR171281.contigs.RAST.CDS.5088 or ERR171281.contigs.RAST.CDS.3952) and (ERR171281.contigs.RAST.CDS.3957 or ERR171281.contigs.RAST.CDS.2402 or ERR171281.contigs.RAST.CDS.5089)

76. 10-methyl-3-oxo-undecanoyl-ACPNADP+ oxidoreductase, EC 1.1.1.100
   10-methyl-3-oxo-undecanoyl-ACP + H+ + NADPH <-> 10-methyl-3-hydroxy-undecanoyl-ACP + NADP+  (cytoplasm)
   Genes: ERR171281.contigs.RAST.CDS.3288 or ERR171281.contigs.RAST.CDS.3961 or ERR171281.contigs.RAST.CDS.3953 or ERR171281.contigs.RAST.CDS.4785 or ERR171281.contigs.RAST.CDS.5416 or ERR171281.contigs.RAST.CDS.2488

77. beta-ketoacyl-ACP synthase, EC 2.3.1.41
   Acetyl-ACP + H+ + Malonyl-[acyl-carrier protein] -> acyl carrier protein + Acetoacetyl-ACP + CO2  (cytoplasm)
   Genes: (ERR171281.contigs.RAST.CDS.5089 or ERR171281.contigs.RAST.CDS.2402 or ERR171281.contigs.RAST.CDS.3957) and (ERR171281.contigs.RAST.CDS.3952 or ERR171281.contigs.RAST.CDS.5088)

78. 3-oxoacyl-[acyl-carrier-protein] reductase (n-C4:0), EC 1.1.1.100
   Acetoacetyl-ACP + H+ + NADPH <-> (3R)-3-Hydroxyacyl-[acyl-carrier protein] + NADP+  (cytoplasm)
   Genes: ERR171281.contigs.RAST.CDS.3288 or ERR171281.contigs.RAST.CDS.3961 or ERR171281.contigs.RAST.CDS.3953 or ERR171281.contigs.RAST.CDS.4785 or ERR171281.contigs.RAST.CDS.5416 or ERR171281.contigs.RAST.CDS.2488

79. 10-methyl-trans-undec-2-enoyl-ACPNAD+ oxidoreductase (A-specific), EC 1.3.1.9
   10-methyl-trans-undec-2-enoyl-ACP + H+ + NADH -> 10-methyl-undecanoyl-ACP + NAD+  (cytoplasm)
   Genes: ERR171281.contigs.RAST.CDS.5068

80. enoyl-[acyl-carrier-protein] reductase (NADH) (n-C12:0), EC 1.3.1.9
   H+ + NADH + trans-Dodec-2-enoyl-[acyl-carrier protein] -> Dodecanoyl-ACP (n-C12:0ACP) + NAD+  (cytoplasm)
   Genes: ERR171281.contigs.RAST.CDS.5068

81. 12-methyl-trans-tridec-2-enoyl-ACPNAD+ oxidoreductase (A-specific), EC 1.3.1.9
   12-methyl-trans-tridec-2-enoyl-ACP + H+ + NADH -> 12-methyl-tridecanoyl-ACP + NAD+  (cytoplasm)
   Genes: ERR171281.contigs.RAST.CDS.5068

82. enoyl-[acyl-carrier-protein] reductase (NADH) (n-C14:0), EC 1.3.1.9
   H+ + NADH + trans-Tetradec-2-enoyl-[acyl-carrier protein] -> Myristoyl-ACP (n-C14:0ACP) + NAD+  (cytoplasm)
   Genes: ERR171281.contigs.RAST.CDS.5068

83. 14-methyl-trans-pentadec-2-enoyl-ACPNAD+ oxidoreductase (A-specific), EC 1.3.1.9
   14-methyl-trans-pentadec-2-enoyl-ACP + H+ + NADH -> 14-methyl-pentadecanoyl-ACP + NAD+  (cytoplasm)
   Genes: ERR171281.contigs.RAST.CDS.5068

84. enoyl-[acyl-carrier-protein] reductase (NADH) (n-C16:0), EC 1.3.1.9
   H+ + NADH + trans-Hexadec-2-enoyl-[acyl-carrier protein] -> NAD+ + Palmitoyl-ACP (n-C16:0ACP)  (cytoplasm)
   Genes: ERR171281.contigs.RAST.CDS.5068

85. enoyl-[acyl-carrier-protein] reductase (NADH) (n-C18:0), EC 1.3.1.9
   H+ + NADH + trans-octadec-2-enoyl-[acyl-carrier protein] -> NAD+ + Octadecanoyl-ACP (n-C18:0ACP)  (cytoplasm)
   Genes: ERR171281.contigs.RAST.CDS.5068

86. enoyl-[acyl-carrier-protein] reductase (NADH) (n-C4:0), EC 1.3.1.9
   But-2-enoyl-[acyl-carrier protein] + H+ + NADH -> Butyryl-ACP (n-C4:0ACP) + NAD+  (cytoplasm)
   Genes: ERR171281.contigs.RAST.CDS.5068

87. 4-methyl-trans-pent-2-enoyl-ACPNAD+ oxidoreductase (A-specific), EC 1.3.1.9
   4-methyl-trans-pent-2-enoyl-ACP + H+ + NADH -> 4-methyl-pentanoyl-ACP + NAD+  (cytoplasm)
   Genes: ERR171281.contigs.RAST.CDS.5068

88. enoyl-[acyl-carrier-protein] reductase (NADH) (n-C6:0), EC 1.3.1.9
   H+ + NADH + trans-Hex-2-enoyl-[acyl-carrier protein] -> Hexanoyl-ACP (n-C6:0ACP) + NAD+  (cytoplasm)
   Genes: ERR171281.contigs.RAST.CDS.5068

89. 6-methyl-trans-hept-2-enoyl-ACPNAD+ oxidoreductase (A-specific), EC 1.3.1.9
   6-methyl-trans-hept-2-enoyl-ACP + H+ + NADH -> 6-methyl-heptanoyl-ACP + NAD+  (cytoplasm)
   Genes: ERR171281.contigs.RAST.CDS.5068

90. enoyl-[acyl-carrier-protein] reductase (NADH) (n-C8:0), EC 1.3.1.9
   H+ + NADH + trans-Oct-2-enoyl-[acyl-carrier protein] -> NAD+ + Octanoyl-ACP (n-C8:0ACP)  (cytoplasm)
   Genes: ERR171281.contigs.RAST.CDS.5068

91. 8-methyl-trans-non-2-enoyl-ACPNAD+ oxidoreductase (A-specific), EC 1.3.1.9
   8-methyl-trans-non-2-enoyl-ACP + H+ + NADH -> 8-methyl-nonanoyl-ACP + NAD+  (cytoplasm)
   Genes: ERR171281.contigs.RAST.CDS.5068

92. 3-hydroxyacyl-CoA ((R)-3-hydroxybutanoyl-CoA), EC 4.2.1.55
   (R)-3-hydroxybutanoyl-CoA(4-) <-> crotonoyl-CoA(4-) + H2O  (cytoplasm)
   Genes: ERR171281.contigs.RAST.CDS.2360

93. Fatty-Acid- Coenzyme A Ligase (Tetradecanoate), EC 6.2.1.3
   ATP + CoA + tetradecanoate (n-C14:0) -> AMP + Diphosphate + Tetradecanoyl-CoA (n-C14:0CoA)  (cytoplasm)
   Genes: ERR171281.contigs.RAST.CDS.5401 or ERR171281.contigs.RAST.CDS.2383

94. C160 Fatty Acid Activation, EC 6.2.1.3
   ATP + CoA + Hexadecanoate (n-C16:0) -> AMP + Palmitoyl-CoA (n-C16:0CoA) + Diphosphate  (cytoplasm)
   Genes: ERR171281.contigs.RAST.CDS.5401 or ERR171281.contigs.RAST.CDS.2383

95. Fatty-Acid- Coenzyme A Ligase (Hexadecenoate)
   ATP + CoA + Hexadecenoate (n-C16:1) <-> AMP + Hexadecenoyl-CoA (n-C16:1CoA) + Diphosphate  (cytoplasm)
   Genes: ERR171281.contigs.RAST.CDS.5401 or ERR171281.contigs.RAST.CDS.2383

96. C180 Fatty Acid Activation, EC 6.2.1.3
   ATP + CoA + octadecanoate (n-C18:0) -> AMP + Diphosphate + Stearoyl-CoA (n-C18:0CoA)  (cytoplasm)
   Genes: ERR171281.contigs.RAST.CDS.5401 or ERR171281.contigs.RAST.CDS.2383

97. C181 Fatty Acid Activation, EC 6.2.1.3
   ATP + CoA + octadecenoate (n-C18:1) -> AMP + Octadecenoyl-CoA (n-C18:1CoA) + Diphosphate  (cytoplasm)
   Genes: ERR171281.contigs.RAST.CDS.5401 or ERR171281.contigs.RAST.CDS.2383

98. fatty-acid--CoA ligase (ANTEISO15), EC 6.2.1.3
   ATP + CoA + Fatty acid (Anteiso-C15:0) <-> fa4coa,Anteiso-C15:0 CoA Anteisopentadecanoyl-CoA + AMP + Diphosphate  (cytoplasm)
   Genes: ERR171281.contigs.RAST.CDS.2383 or ERR171281.contigs.RAST.CDS.5401

99. fatty-acid--CoA ligase (ANTEISO17), EC 6.2.1.3
   ATP + CoA + Fatty acid (Anteiso-C17:0) <-> fa12coa,Anteiso-C17:0 CoA Anteisoheptadecanoyl-CoA + AMP + Diphosphate  (cytoplasm)
   Genes: ERR171281.contigs.RAST.CDS.2383 or ERR171281.contigs.RAST.CDS.5401

100. fatty-acid--CoA ligase (ISO14), EC 6.2.1.3
   ATP + CoA + Fatty acid (Iso-C14:0) <-> AMP + fa1coa,Iso-C14:0 CoA Isotetradecanoyl-CoA + Diphosphate  (cytoplasm)
   Genes: ERR171281.contigs.RAST.CDS.5401 or ERR171281.contigs.RAST.CDS.2383

101. fatty-acid--CoA ligase (ISO15), EC 6.2.1.3
   ATP + CoA + Fatty acid (Iso-C15:0) <-> AMP + fa3coa,Iso-C15:0 CoA Isopentadecanoyl-CoA + Diphosphate  (cytoplasm)
   Genes: ERR171281.contigs.RAST.CDS.2383 or ERR171281.contigs.RAST.CDS.5401

102. fatty-acid--CoA ligase (ISO16), EC 6.2.1.3
   ATP + CoA + Fatty acid (iso-C16:0) <-> AMP + fa6coa,Iso-C16:0 CoA Isohexadecanoyl-CoA + Diphosphate  (cytoplasm)
   Genes: ERR171281.contigs.RAST.CDS.5401 or ERR171281.contigs.RAST.CDS.2383

103. fatty-acid--CoA ligase (ISO17), EC 6.2.1.3
   ATP + CoA + Fatty acid (Iso-C17:0) <-> AMP + fa11coa, Iso-C17:0 CoA Isoheptadecanoyl-CoA + Diphosphate  (cytoplasm)
   Genes: ERR171281.contigs.RAST.CDS.2383 or ERR171281.contigs.RAST.CDS.5401

104. 3-hydroxyacyl-CoA dehydrogenase (acetoacetyl-CoA), EC 1.1.1.35
   Acetoacetyl-CoA + H+ + NADH <-> (S)-3-hydroxybutanoyl-CoA(4-) + NAD+  (cytoplasm)
   Genes: (ERR171281.contigs.RAST.CDS.4404 or ERR171281.contigs.RAST.CDS.2359) and unknown gene

105. 3-hydroxyacyl-CoA dehydrogenase (3-oxohexanoyl-CoA), EC 1.1.1.35
   3-Oxohexanoyl-CoA + H+ + NADH <-> (S)-3-Hydroxyhexanoyl-CoA + NAD+  (cytoplasm)
   Genes: (ERR171281.contigs.RAST.CDS.4404 or ERR171281.contigs.RAST.CDS.2359) and unknown gene

106. 3-hydroxyacyl-CoA dehydrogenase (3-oxooctanoyl-CoA), EC 1.1.1.35
   3-Oxooctanoyl-CoA + H+ + NADH <-> (S)-3-Hydroxyoctanoyl-CoA + NAD+  (cytoplasm)
   Genes: (ERR171281.contigs.RAST.CDS.2359 or ERR171281.contigs.RAST.CDS.4404) and unknown gene

107. 3-hydroxyacyl-CoA dehydrogenase (3-oxodecanoyl-CoA), EC 1.1.1.35
   3-Oxodecanoyl-CoA + H+ + NADH <-> (S)-3-Hydroxydecanoyl-CoA + NAD+  (cytoplasm)
   Genes: (ERR171281.contigs.RAST.CDS.2359 or ERR171281.contigs.RAST.CDS.4404) and unknown gene

108. 3-hydroxyacyl-CoA dehydrogenase (3-oxododecanoyl-CoA), EC 1.1.1.35
   3-Oxododecanoyl-CoA + H+ + NADH <-> (S)-3-Hydroxydodecanoyl-CoA + NAD+  (cytoplasm)
   Genes: unknown gene and (ERR171281.contigs.RAST.CDS.4404 or ERR171281.contigs.RAST.CDS.2359)

109. 3-hydroxyacyl-CoA dehydrogenase (3-oxotetradecanoyl-CoA), EC 1.1.1.35
   3-Oxotetradecanoyl-CoA + H+ + NADH <-> (S)-3-Hydroxytetradecanoyl-CoA + NAD+  (cytoplasm)
   Genes: (ERR171281.contigs.RAST.CDS.2359 or ERR171281.contigs.RAST.CDS.4404) and unknown gene

110. 3-hydroxyacyl-CoA dehydrogenase (3-oxohexadecanoyl-CoA), EC 1.1.1.35
   3-oxopalmitoyl-CoA(4-) + H+ + NADH <-> (S)-3-Hydroxyhexadecanoyl-CoA + NAD+  (cytoplasm)
   Genes: unknown gene and (ERR171281.contigs.RAST.CDS.4404 or ERR171281.contigs.RAST.CDS.2359)

111. 3-hydroxyacyl-CoA dehydrogenase (2-Methylacetoacetyl-CoA), EC 1.1.1.35
   (2S,3S)-3-hydroxy-2-methylbutanoyl-CoA(4-) + NAD+ <-> 2-methylacetoacetyl-CoA(4-) + H+ + NADH  (cytoplasm)
   Genes: unknown gene and (ERR171281.contigs.RAST.CDS.4404 or ERR171281.contigs.RAST.CDS.2359)

112. 3-hydroxyadipyl-CoA dehydrogenase (NADH), EC 1.1.1.35
   (3S)-3-Hydroxyadipyl-CoA + NAD+ -> H+ + NADH + 3-Oxoadipyl-CoA  (cytoplasm)
   Genes: (ERR171281.contigs.RAST.CDS.4404 or ERR171281.contigs.RAST.CDS.2359) and unknown gene